# O-Antigen nucleotide sugar biosynthesis - Methanobacterium sp. ERen5
KEGG pathway meer00541
Organism: Methanobacterium sp. ERen5 (Prokaryotes > Archaea > Methanobacteriota > Methanobacterium)
The steps and any description are KEGG's general ones. This genome's genes are matched to them by orthology.
Class: Metabolism > Glycan biosynthesis and metabolism

[UDP-ManNAcA biosynthesis, UDP-GlcNAc => UDP-ManNAcA (module M01014, complete in this genome)]
(1) UDP-N-acetyl-alpha-D-glucosamine <=> UDP-N-acetyl-D-mannosamine (R00420, EC 5.1.3.14). Catalysed by UDP-N-acetylglucosamine 2-epimerase (non-hydrolysing): wecB (NKF70_03020), wecB (NKF70_10435).
(2) UDP-N-acetyl-D-mannosamine => UDP-N-acetyl-D-mannosaminouronate. UDP-N-acetyl-D-mannosamine + 2 NAD+ + H2O <=> UDP-N-acetyl-D-mannosaminouronate + 2 NADH + 2 H+ (R03317, EC 1.1.1.336). Catalysed by UDP-N-acetyl-D-mannosaminuronic acid dehydrogenase: NKF70_01890.

[dTDP-L-Rha biosynthesis, Glc-1P => dTDP-L-Rha (module M00793, partly present)]
(1) D-Glucose 1-phosphate => dTDP-glucose. dTTP + D-Glucose 1-phosphate <=> Diphosphate + dTDP-glucose (R02328, EC 2.7.7.24). Catalysed by glucose-1-phosphate thymidylyltransferase: rfbA (NKF70_01845).
(2) dTDP-glucose => dTDP-4-oxo-6-deoxy-D-glucose. dTDP-glucose <=> dTDP-4-oxo-6-deoxy-D-glucose + H2O (R06513, EC 4.2.1.46). Catalysed by dTDP-glucose 4,6-dehydratase: NKF70_02275, rfbB (NKF70_09595), NKF70_12300.
(3) dTDP-4-oxo-6-deoxy-D-glucose <=> dTDP-4-dehydro-beta-L-rhamnose (R06514, EC 5.1.3.13). Catalysed by dTDP-4-dehydrorhamnose 3,5-epimerase: rfbC (NKF70_01950).
(4) dTDP-4-dehydro-beta-L-rhamnose => dTDP-L-rhamnose. Reaction R02777. No gene is listed for this step.

[UDP-GalNAcA biosynthesis, UDP-GlcNAc => UDP-GalNAcA (module M01036, partly present)]
(1) UDP-N-acetyl-alpha-D-glucosamine => UDP-N-acetyl-2-amino-2-deoxy-D-glucuronate. Reaction R00421. No gene is listed for this step.
(2) UDP-N-acetyl-2-amino-2-deoxy-D-glucuronate <=> UDP-N-acetyl-D-galactosaminuronic acid (R08706, EC 5.1.3.45). Catalysed by UDP-N-acetylglucosamine/UDP-N-acetyl-alpha-D-glucosaminouronate 4-epimerase: NKF70_14165.
(3) From the substrate of step 1: UDP-N-acetyl-alpha-D-glucosamine <=> UDP-N-acetyl-D-galactosamine (R00418, EC 5.1.3.7). Catalysed by UDP-N-acetylglucosamine/UDP-N-acetyl-alpha-D-glucosaminouronate 4-epimerase: NKF70_14165.
(4) UDP-N-acetyl-D-galactosamine => UDP-N-acetyl-D-galactosaminuronic acid. Reaction R06894. No gene is listed for this step.

[Further reactions]
  UDP-glucose => UDP-glucuronate. UDP-glucose + H2O + 2 NAD+ <=> UDP-glucuronate + 2 NADH + 2 H+ (R00286, EC 1.1.1.22). Catalysed by UDPglucose 6-dehydrogenase: NKF70_01955.
  GDP-mannose => GDP-4-dehydro-6-deoxy-D-mannose. GDP-mannose <=> GDP-4-dehydro-6-deoxy-D-mannose + H2O (R00888, EC 4.2.1.47). Catalysed by GDPmannose 4,6-dehydratase: NKF70_02355, NKF70_14160.
  D-Mannose 1-phosphate <=> GDP-mannose. GTP + D-Mannose 1-phosphate <=> Diphosphate + GDP-mannose (R00885, EC 2.7.7.13). Catalysed by mannose-1-phosphate guanylyltransferase: NKF70_13940.
  D-Glucose 1-phosphate <=> UDP-glucose. UTP + D-Glucose 1-phosphate <=> Diphosphate + UDP-glucose (R00289, EC 2.7.7.9). Catalysed by UTP--glucose-1-phosphate uridylyltransferase: galU (NKF70_09600).

[Modules complete in this genome]
  UDP-ManNAcA biosynthesis, UDP-GlcNAc => UDP-ManNAcA (M01014)
